Pathway: Biosynthesis of nucleotide sugars - Granulicatella adiacens
KEGG pathway gad01250
Organism: Granulicatella adiacens (Prokaryotes > Bacteria > Bacilli > Granulicatella)
The steps and any description are KEGG's general ones. This genome's genes are matched to them by orthology.
Only part of this genome's gene assignments is listed here.
Class: Pathway map

[UDP-MurNAc biosynthesis, Fru-6P => UDP-MurNAc (module M00995, complete in this genome)]
Step 1: D-Fructose 6-phosphate => D-Glucosamine 6-phosphate. L-Glutamine + D-Fructose 6-phosphate <=> L-Glutamate + D-Glucosamine 6-phosphate (R00768, EC 2.6.1.16). Catalysed by glutamine---fructose-6-phosphate transaminase (isomerizing): glmS (K8O88_05765).
Step 2: D-Glucosamine 6-phosphate => alpha-D-Glucosamine 1-phosphate. alpha-D-Glucosamine 1-phosphate <=> D-Glucosamine 6-phosphate (R02060, EC 5.4.2.10). Catalysed by phosphoglucosamine mutase: glmM (K8O88_05600).
Step 3: alpha-D-Glucosamine 1-phosphate => N-Acetyl-alpha-D-glucosamine 1-phosphate. Acetyl-CoA + alpha-D-Glucosamine 1-phosphate <=> CoA + N-Acetyl-alpha-D-glucosamine 1-phosphate (R05332, EC 2.3.1.157). Catalysed by bifunctional UDP-N-acetylglucosamine pyrophosphorylase / glucosamine-1-phosphate N-acetyltransferase: glmU (K8O88_03335).
Step 4: N-Acetyl-alpha-D-glucosamine 1-phosphate => UDP-N-acetyl-alpha-D-glucosamine. UTP + N-Acetyl-alpha-D-glucosamine 1-phosphate <=> Diphosphate + UDP-N-acetyl-alpha-D-glucosamine (R00416, EC 2.7.7.23). Catalysed by bifunctional UDP-N-acetylglucosamine pyrophosphorylase / glucosamine-1-phosphate N-acetyltransferase: glmU.
Step 5: UDP-N-acetyl-alpha-D-glucosamine => UDP-N-acetyl-3-(1-carboxyvinyl)-D-glucosamine. Phosphoenolpyruvate + UDP-N-acetyl-alpha-D-glucosamine <=> UDP-N-acetyl-3-(1-carboxyvinyl)-D-glucosamine + Orthophosphate (R00660, EC 2.5.1.7). Catalysed by UDP-N-acetylglucosamine 1-carboxyvinyltransferase: murA (K8O88_01575), K8O88_07215.
Step 6: UDP-N-acetyl-3-(1-carboxyvinyl)-D-glucosamine => UDP-N-acetylmuramate. UDP-N-acetylmuramate + NAD+ <=> UDP-N-acetyl-3-(1-carboxyvinyl)-D-glucosamine + NADH + H+ (R03191, EC 1.3.1.98). Catalysed by UDP-N-acetylmuramate dehydrogenase: murB (K8O88_00985). Alternatively: UDP-N-acetylmuramate + NADP+ <=> UDP-N-acetyl-3-(1-carboxyvinyl)-D-glucosamine + NADPH + H+ (R03192, EC 1.3.1.98). Catalysed by UDP-N-acetylmuramate dehydrogenase: murB.

[UDP-Glc biosynthesis, Glc => UDP-Glc (module M00549, complete in this genome)]
Step 1: alpha-D-Glucose => alpha-D-Glucose 6-phosphate. ATP + alpha-D-Glucose <=> ADP + alpha-D-Glucose 6-phosphate (R01786, EC 2.7.1.2). Catalysed by glucokinase: K8O88_01335, K8O88_02220.
Step 2: alpha-D-Glucose 6-phosphate => D-Glucose 1-phosphate. D-Glucose 1-phosphate <=> alpha-D-Glucose 6-phosphate (R00959, EC 5.4.2.2). Catalysed by phosphoglucomutase: K8O88_02975.
Step 3: D-Glucose 1-phosphate => UDP-glucose. UTP + D-Glucose 1-phosphate <=> Diphosphate + UDP-glucose (R00289, EC 2.7.7.9). Catalysed by UTP--glucose-1-phosphate uridylyltransferase: galU (K8O88_02320).

[UDP-Galf biosynthesis, UDP-Glc => UDP-Galf (module M01004, complete in this genome)]
Step 1: UDP-glucose <=> UDP-alpha-D-galactose (R00291, EC 5.1.3.2). Catalysed by UDP-glucose 4-epimerase: galE (K8O88_02145), galE (K8O88_03500).
Step 2: UDP-alpha-D-galactose <=> UDP-alpha-D-galactofuranose (R00505, EC 5.4.99.9). Catalysed by UDP-galactopyranose mutase: glf (K8O88_02485).

[Further reactions]
- UDP-N-acetyl-alpha-D-glucosamine => UDP-2-acetamido-4-dehydro-2,6-dideoxyglucose. UDP-N-acetyl-alpha-D-glucosamine <=> UDP-2-acetamido-4-dehydro-2,6-dideoxyglucose + H2O (R10266, EC 4.2.1.135). Catalysed by UDP-N-acetylglucosamine 4,6-dehydratase: K8O88_07400.
- D-Fructose 6-phosphate <=> D-Mannose 6-phosphate. D-Mannose 6-phosphate <=> D-Fructose 6-phosphate (R00772, EC 5.3.1.8). Catalysed by mannose-6-phosphate isomerase: K8O88_01400.
- 1,6-Anhydro-N-acetyl-beta-muramate => N-Acetylmuramic acid 6-phosphate. ATP + 1,6-Anhydro-N-acetyl-beta-muramate + H2O <=> ADP + N-Acetylmuramic acid 6-phosphate (R12755, EC 2.7.1.170). Catalysed by anhydro-N-acetylmuramic acid kinase: K8O88_03945.
- alpha-D-Galactose 1-phosphate => UDP-alpha-D-galactose. UDP-glucose + alpha-D-Galactose 1-phosphate <=> D-Glucose 1-phosphate + UDP-alpha-D-galactose (R00955, EC 2.7.7.12). Catalysed by UDPglucose--hexose-1-phosphate uridylyltransferase: K8O88_01680, galT (K8O88_03505).
- D-Glucose 1-phosphate => ADP-glucose. ATP + D-Glucose 1-phosphate <=> Diphosphate + ADP-glucose (R00948, EC 2.7.7.27). Catalysed by glucose-1-phosphate adenylyltransferase: K8O88_09060, glgD (K8O88_09065).
- alpha-D-Glucose 6-phosphate <=> D-Fructose 6-phosphate (R13199, EC 5.3.1.9). Catalysed by glucose-6-phosphate isomerase: K8O88_07325.
- UDP-L-arabinose <=> UDP-L-arabinofuranose (R09009, EC 5.4.99.9). Catalysed by UDP-galactopyranose mutase: glf.
- D-Fructose => D-Fructose 6-phosphate. ATP + D-Fructose <=> ADP + D-Fructose 6-phosphate (R00760, EC 2.7.1.4). Catalysed by fructokinase: K8O88_09560.

[Modules complete in this genome]
- UDP-Glc biosynthesis, Glc => UDP-Glc (M00549)
- UDP-GlcNAc biosynthesis, prokaryotes, Fru-6P => UDP-GlcNAc (M00909)
- UDP-MurNAc biosynthesis, Fru-6P => UDP-MurNAc (M00995)
- UDP-D-FucNAc4N biosynthesis, UDP-GlcNAc => UDP-D-FucNAc4N (M01037)
- UDP-Galf biosynthesis, UDP-Glc => UDP-Galf (M01004)
